One subsystem of AGORA2 Staphylococcus aureus M0695, a genome-scale metabolic model of Staphylococcus aureus M0695, version 2.01: 11 reactions and 3 genes.

1. Cobinamide adenyltransferase, EC 2.5.1.17
   ATP + Cobinamide + H+ <=> Adenosyl cobinamide + triphosphate(5-)  (cytosol)

2. Adenosyl cobinamide kinase, EC 2.7.1.156
   Adenosyl cobinamide + ATP => Adenosyl cobinamide phosphate + ADP + H+  (cytosol)

3. Adenosyl cobinamide phosphate guanyltransferase, EC 2.7.1.156
   Adenosyl cobinamide phosphate + GTP + H+ => Adenosine-GDP-cobinamide + Diphosphate  (cytosol)

4. Adenosylcobalamin 5-phosphate synthase, EC 3.1.3.73
   Adenosine-GDP-cobinamide + N1-(alpha-D-ribosyl)-5,6-dimethylbenzimidazole => Adenosylcobalamin + GMP + H+  (cytosol)

5. cob(I)alamin adenosyltransferase, EC 2.5.1.17
   ATP + Cob(I)alamin + H+ <=> Adenosylcobalamin + triphosphate(5-)  (cytosol)

6. Oxygen Independent coproporphyrinogen-III oxidase, EC 1.3.99.22
   2 S-Adenosyl-L-methionine + Coproporphyrinogen III => 2 CO2 + 2 5-Deoxyadenosine + 2 L-methionine + Protoporphyrinogen IX  (cytosol)

7. alpha-ribazole 5-phosphate phosphatase, EC 3.1.3.-
   N1-(5-Phospho-alpha-D-ribosyl)-5,6-dimethylbenzimidazole + H2O => phosphate + N1-(alpha-D-ribosyl)-5,6-dimethylbenzimidazole  (cytosol)

8. S adenosyl L methionine uroporphyrinogen III C methyltransferase
   S-Adenosyl-L-methionine + Uroporphyrinogen III <=> S-Adenosyl-L-homocysteine + H+ + Precorrin 1  (cytosol)
   Genes: B461_RS07710

9. S adenosyl L methionine precorrin 1 C methyltransferase
   S-Adenosyl-L-methionine + Precorrin 1 <=> S-Adenosyl-L-homocysteine + dihydrosirohydrochlorin  (cytosol)
   Genes: B461_RS07710

10. sirohydrochlorin dehydrogenase (NAD), EC 1.3.1.76, 2.1.1.107
   dihydrosirohydrochlorin + NAD+ => H+ + NADH + sirohydrochlorin  (cytosol)
   Genes: 1213725.3.2315_2.peg or 1213725.3.2534_1.peg

11. sirohydrochlorin ferrochelatase, EC 2.1.1.107, 1.3.1.76, 4.99.1.4
   Fe2+ + sirohydrochlorin => 3 H+ + Siroheme  (cytosol)

Subsystem: Vitamin B12 metabolism